blankName (saracardoso/Metabolic_Models): Cysteine and methionine metabolism
Organism: Homo sapiens
40 reactions and 39 genes.

reaction | equation | compartment | EC | gene rule | PMID
MAR03877 | H2O + SAH -> adenosine + homocysteine | cytosol | 3.3.1.1 | AHCY or AHCYL2 or AHCYL1 | 8093102
MAR03879 | homocysteine + serine -> H2O + L-cystathionine | cytosol | 4.2.1.22 | CBS | 681363 Closed in the default model.
MAR03881 | H2O + L-cystathionine -> 2-oxobutyrate + cysteine + H+ + NH3 | cytosol | 4.4.1.1 | CTH | 10212249, 629532
MAR03912 | AKG + cysteine <-> glutamate + mercaptopyruvate | cytosol | 2.6.1.1, 2.6.1.3 | GOT1 or GOT2 | 7426616, 7719646
MAR05391 | 4-methylthio-2-oxobutanoic acid + glutamate -> AKG + methionine | cytosol | 2.6.1.5 | TAT | -
MAR08066 | 3-sulfopyruvate + glutamate <-> AKG + L-cysteate | cytosol | 2.6.1.1, 2.6.1.3 | GOT1 or GOT2 | -
MAR03875 | ATP + H2O + methionine -> Pi + PPi + SAM | cytosol | 2.5.1.6 | MAT2B or MAT1A or MAT2A | 7213623
MAR03919 | H2O + N-acetylmethionine <-> acetate + methionine | cytosol | 3.5.1.14 | ABHD14A-ACY1 or ACY1 | 9518469
MAR05390 | H2O + methionine + O2 -> 4-methylthio-2-oxobutanoic acid + H+ + H2O2 + NH3 | cytosol | 1.4.3.2 | IL4I1 | -
MAR09953: Methionine Transaminase | methionine + pyruvate -> alanine + 4-Methyl-Thio-Oxo-Butyrate | cytosol | 3.1.1.3 | - | 1770796, 3689352, 7848263, 619045 Closed in the default model.
MAR09954: Methionine Decarboxylase | H+ + 4-Methyl-Thio-Oxo-Butyrate -> CO2 + 3-Methyl-Thio-Propionate | cytosol | 3.1.1.3 | - | 100496, 619045 Closed in the default model.
MAR03928 | H+ + mercaptopyruvate + sulfite -> H2S2O3 + pyruvate | cytosol | 2.8.1.2 | MPST or TST | 1953758, 851908
MAR02027: L-Cysteine L-Homocysteine-Lyase (Deaminating) | cysteine + H2O <-> H+ + H2S + NH4+ + pyruvate | cytosol | 4.4.1.1 | CTH | 10212249, 629532
MAR04323 | H+ + H2S + serine -> cysteine + H2O | cytosol | 4.2.1.22 | CBS | 681363 Closed in the default model.
MAR03996 | cystine + H+ + NADH <-> 2 cysteine + NAD+ | cytosol | 1.8.1.6 | - | -
MAR04302 | cysteine + H2O -> 2 H+ + H2S + NH3 + pyruvate | cytosol | 4.4.1.1, 4.4.1.8 | CTH | 10212249, 629532
MAR08685 | 3-mercaptolactate + cysteine + NAD+ -> 3-mercaptolactate-cysteine-disulfide + H+ + NADH | cytosol | - | - | - Closed in the default model.
MAR08993: Formation of Sulfocysteine | cysteine + H+ + sulfite -> S-Sulfo-L-Cysteine | cytosol | - | - | 2621485 Closed in the default model.
MAR06515 | mercaptopyruvate + sulfite -> pyruvate + thiosulfate | cytosol | 2.8.1.2 | MPST or TST | -
MAR06518 | hydrogen-cyanide + mercaptopyruvate -> H+ + pyruvate + thiocyanate | cytosol | 2.8.1.2 | MPST or TST | -
MAR03917 | 5-methyl-THF + homocysteine -> H+ + methionine + THF | cytosol | 2.1.1.13 | MTR | 7961628, 9013615
MAR03920 | H2O + homocysteine-thiolactone <-> H+ + homocysteine | cytosol | 3.1.1.2 | PON1 or PON3 or PON2 | 12234471, 11226414
MAR11299: Formation of Homocystine | 2 GSH + L-Homocystine <-> GSSG + 2 homocysteine | cytosol | - | - | 6808450, 24302617
MAR03995 | cystine + H+ + NADPH -> 2 cysteine + NADP+ | cytosol | 1.8.1.9 | ATG9B or TXNRD2 or TXNRD3 or TXNRD1 | 18042542 Closed in the default model.
MAR05381 | PAPS + thioredoxin -> 2 H+ + oxidized thioredoxin + PAP + sulfite | cytosol | - | SULT1A3 | -
MAR05385 | methylthioribose-1p -> S-methyl-5-thio-D-ribulose-1-phosphate | cytosol | 5.3.1.23 | MRI1 | -
MAR05386 | S-methyl-5-thio-D-ribulose-1-phosphate -> 2,3-diketo-5-methylthiopentyl-1-phosphate + H2O | cytosol | 4.2.1.109 | APIP | -
MAR05387: Acireductone Synthase | 2,3-diketo-5-methylthiopentyl-1-phosphate + H2O -> 1,2-dihydroxy-5-(methylthio)pent-1-en-3-one + Pi | cytosol | 3.1.3.77 | ENOPH1 | 21749716
MAR05389: Acireductone Dixoygenase 1 | 1,2-dihydroxy-5-(methylthio)pent-1-en-3-one + O2 -> 4-methylthio-2-oxobutanoic acid + formate + 2 H+ | cytosol | 1.13.11.54 | ADI1 | 21749716
MAR05418 | CoA + H+ + N-acetylmethionine -> acetyl-CoA + methionine | mitochondria | 2.3.1.1 | NAGS | 12594532, 12459178 Closed in the default model.
MAR05419 | CoA + H+ + N-acetyl-L-cysteine <-> acetyl-CoA + cysteine | mitochondria | 2.3.1.1 | NAGS | 8898873, 7126172
MAR06519 | 3-mercaptolactate + NAD+ -> H+ + mercaptopyruvate + NADH | cytosol | 1.1.1.27 | LDHB or UEVLD or LDHC or LDHAL6A or LDHAL6B | - Closed in the default model.
MAR06520 | hydrogen-cyanide + thiosulfate <-> H+ + sulfite + thiocyanate | mitochondria | 2.8.1.1 | MPST or TST | 1953758, 9070219
MAR04189 | H2O + O2 + sulfite -> H2O2 + sulfate | mitochondria | 1.8.3.1 | SUOX | 12763039, 16475804, 17459792
MAR08062 | dehydroalanine + NADPH + PAPS -> L-cysteate + NADP+ + PAP | cytosol | - | SULT1A3 | -
MAR08068 | (S)-3-sulfolactate + NAD+ <-> 3-sulfopyruvate + H+ + NADH | cytosol | 1.1.1.37 | MDH1 or MDH1B | -
MAR08069 | (S)-3-sulfolactate + NAD+ <-> 3-sulfopyruvate + H+ + NADH | mitochondria | 1.1.1.37 | MDH2 | -
MAR08067 | 3-sulfopyruvate + glutamate <-> AKG + L-cysteate | mitochondria | 2.6.1.1, 2.6.1.3 | GOT2 | -
MAR08682 | cystine + 2 GSH -> 2 cysteine + GSSG | cytosol | - | - | - Closed in the default model.
MAR08974: Hypotaurine Oxidase, Extracellular | O2 + 2 hypotaurine -> 2 taurine | extracellular | - | - | - Closed in the default model.

Genes: MAT2B, MAT1A, MAT2A, AHCY, AHCYL2, AHCYL1, CBS, CTH, GOT1, GOT2, MTR, ABHD14A-ACY1, ACY1, PON1, PON3, PON2, MPST, TST, ATG9B, TXNRD2, TXNRD3, TXNRD1, SUOX, SULT1A3, MRI1, APIP, ENOPH1, ADI1, IL4I1, TAT, NAGS, LDHB, UEVLD, LDHC, LDHAL6A, LDHAL6B, MDH1, MDH1B, MDH2